model_modified (SysBioChalmers/EnzymeConstrained_humanModels): Glycerolipid metabolism
Organism: Homo sapiens
73 reactions and 33 genes.

1. HMR_0453, EC 1.1.1.1, 1.1.1.2, 1.1.1.21, 1.1.1.72
   glyceraldehyde + H+ + NADPH <=> glycerol + NADP+  (cytosol)
   Genes: AKR1B1 or AKR1A1 or ADH5
   Evidence: PMID 11716357, 6753936, 6815419, 8916913, 9693960

2. HMR_0456, EC 1.2.1.3
   glyceraldehyde + H2O + NAD+ => glycerate + 2 H+ + NADH  (cytosol)
   Genes: ALDH3A2 or ALDH2 or ALDH1B1 or ALDH9A1
   Evidence: PMID 12705826, 170276, 6189823, 6285247, 8155713

3. HMR_0458, EC 1.1.1.1, 1.1.1.2, 1.1.1.21, 1.1.1.72
   glycerol + NADP+ => glyceraldehyde + H+ + NADPH  (mitochondria)
   Genes: AKR1B1 or AKR1A1 or ADH5
   Evidence: PMID 11716357, 6753936, 6815419, 8916913, 9693960

4. HMR_0459, EC 1.2.1.3
   glyceraldehyde + H2O + NAD+ => glycerate + 2 H+ + NADH  (mitochondria)
   Genes: ALDH3A2 or ALDH2 or ALDH1B1 or ALDH9A1
   Evidence: PMID 12705826, 170276, 6189823, 6285247, 8155713

5. HMR_0486, EC 2.3.1.15
   lauroyl-CoA + sn-glycerol-3-phosphate => 1-acylglycerol-3P-laur + CoA  (cytosol)
   Genes: GPAM or GPAT3 or GPAT4
   Evidence: PMID 12573444, 17170135, 17389595

6. HMR_0487, EC 2.3.1.15
   sn-glycerol-3-phosphate + tridecanoyl-CoA => 1-acylglycerol-3P-tridec + CoA  (cytosol)
   Genes: GPAM or GPAT3 or GPAT4
   Evidence: PMID 12573444, 17170135, 17389595

7. HMR_0488, EC 2.3.1.15
   myristoyl-CoA + sn-glycerol-3-phosphate => 1-acylglycerol-3P-myrist + CoA  (cytosol)
   Genes: GPAM or GPAT3 or GPAT4
   Evidence: PMID 12573444, 17170135, 17389595

8. HMR_0489, EC 2.3.1.15
   (9E)-tetradecenoyl-CoA + sn-glycerol-3-phosphate => 1-acylglycerol-3P-9-tetrade + CoA  (cytosol)
   Genes: GPAM or GPAT3 or GPAT4
   Evidence: PMID 12573444, 17170135, 17389595

9. HMR_0490, EC 2.3.1.15
   (7Z)-tetradecenoyl-CoA + 2 H+ + sn-glycerol-3-phosphate => 1-acylglycerol-3P-7-tetrade + CoA  (cytosol)
   Genes: GPAM or GPAT3 or GPAT4
   Evidence: PMID 12573444, 17170135, 17389595

10. HMR_0491, EC 2.3.1.15
   5-tetradecenoyl-CoA + sn-glycerol-3-phosphate => 1-acylglycerol-3P-5-tetrade + CoA  (cytosol)
   Genes: GPAM or GPAT3 or GPAT4
   Evidence: PMID 12573444, 17170135, 17389595

11. HMR_0492, EC 2.3.1.15
   pentadecanoyl-CoA + sn-glycerol-3-phosphate => 1-acylglycerol-3P-pentade + CoA  (cytosol)
   Genes: GPAM or GPAT3 or GPAT4
   Evidence: PMID 12573444, 17170135, 17389595

12. HMR_0493, EC 2.3.1.15
   palmitoyl-CoA + sn-glycerol-3-phosphate => 1-acylglycerol-3P-palm + CoA  (cytosol)
   Genes: GPAM or GPAT3 or GPAT4
   Evidence: PMID 12573444, 17170135, 17389595

13. HMR_0494, EC 2.3.1.15
   palmitoleoyl-CoA + sn-glycerol-3-phosphate => 1-acylglycerol-3P-palmn + CoA  (cytosol)
   Genes: GPAM or GPAT3 or GPAT4
   Evidence: PMID 12573444, 17170135, 17389595

14. HMR_0495, EC 2.3.1.15
   7-hexadecenoyl-CoA + sn-glycerol-3-phosphate => 1-acylglycerol-3P-7-hexade + CoA  (cytosol)
   Genes: GPAM or GPAT3 or GPAT4
   Evidence: PMID 12573444, 17170135, 17389595

15. HMR_0496, EC 2.3.1.15
   heptadecanoyl-CoA + sn-glycerol-3-phosphate => 1-acylglycerol-3P-heptade + CoA  (cytosol)
   Genes: GPAM or GPAT3 or GPAT4
   Evidence: PMID 12573444, 17170135, 17389595

16. HMR_0497, EC 2.3.1.15
   (10Z)-heptadecenoyl-CoA + sn-glycerol-3-phosphate => 1-acylglycerol-3P-10-heptade + CoA  (cytosol)
   Genes: GPAM or GPAT3 or GPAT4
   Evidence: PMID 12573444, 17170135, 17389595

17. HMR_0498, EC 2.3.1.15
   9-heptadecenoyl-CoA + sn-glycerol-3-phosphate => 1-acylglycerol-3P-9-heptade + CoA  (cytosol)
   Genes: GPAM or GPAT3 or GPAT4
   Evidence: PMID 12573444, 17170135, 17389595

18. HMR_0499, EC 2.3.1.15
   sn-glycerol-3-phosphate + stearoyl-CoA => 1-acylglycerol-3P-stea + CoA  (cytosol)
   Genes: GPAM or GPAT3 or GPAT4
   Evidence: PMID 12573444, 17170135, 17389595

19. HMR_0500, EC 2.3.1.15
   (13Z)-octadecenoyl-CoA + sn-glycerol-3-phosphate => 1-acylglycerol-3P-13-octade + CoA  (cytosol)
   Genes: GPAM or GPAT3 or GPAT4
   Evidence: PMID 12573444, 17170135, 17389595

20. HMR_0501, EC 2.3.1.15
   cis-vaccenoyl-CoA + sn-glycerol-3-phosphate => 1-acylglycerol-3P-cis-vac + CoA  (cytosol)
   Genes: GPAM or GPAT3 or GPAT4
   Evidence: PMID 12573444, 17170135, 17389595

21. HMR_0502, EC 2.3.1.15
   oleoyl-CoA + sn-glycerol-3-phosphate => 1-acylglycerol-3P-ol + CoA  (cytosol)
   Genes: GPAM or GPAT3 or GPAT4
   Evidence: PMID 12573444, 17170135, 17389595

22. HMR_0503, EC 2.3.1.15
   (9E)-octadecenoyl-CoA + sn-glycerol-3-phosphate => 1-acylglycerol-3P-9-octade + CoA  (cytosol)
   Genes: GPAM or GPAT3 or GPAT4
   Evidence: PMID 12573444, 17170135, 17389595

23. HMR_0504, EC 2.3.1.15
   (7Z)-octadecenoyl-CoA + sn-glycerol-3-phosphate => 1-acylglycerol-3P-7-octade + CoA  (cytosol)
   Genes: GPAM or GPAT3 or GPAT4
   Evidence: PMID 12573444, 17170135, 17389595

24. HMR_0505, EC 2.3.1.15
   (6Z,9Z)-octadecadienoyl-CoA + sn-glycerol-3-phosphate => 1-acylglycerol-3P-6,9-octa + CoA  (cytosol)
   Genes: GPAM or GPAT3 or GPAT4
   Evidence: PMID 12573444, 17170135, 17389595

25. HMR_0506, EC 2.3.1.15
   nonadecanoyl-CoA + sn-glycerol-3-phosphate => 1-acylglycerol-3P-nanode + CoA  (cytosol)
   Genes: GPAM or GPAT3 or GPAT4

26. HMR_0507, EC 2.3.1.15
   eicosanoyl-CoA + sn-glycerol-3-phosphate => 1-acylglycerol-3P-eico + CoA  (cytosol)
   Genes: GPAM or GPAT3 or GPAT4
   Evidence: PMID 12573444, 17170135, 17389595

27. HMR_0508, EC 2.3.1.15
   (13Z)-eicosenoyl-CoA + sn-glycerol-3-phosphate => 1-acylglycerol-3P-13-eicose + CoA  (cytosol)
   Genes: GPAM or GPAT3 or GPAT4
   Evidence: PMID 12573444, 17170135, 17389595

28. HMR_0509, EC 2.3.1.15
   (11Z)-eicosenoyl-CoA + sn-glycerol-3-phosphate => 1-acylglycerol-3P-11-eico + CoA  (cytosol)
   Genes: GPAM or GPAT3 or GPAT4
   Evidence: PMID 12573444, 17170135, 17389595

29. HMR_0510, EC 2.3.1.15
   9-eicosenoyl-CoA + sn-glycerol-3-phosphate => 1-acylglycerol-3P-9-eicose + CoA  (cytosol)
   Genes: GPAM or GPAT3 or GPAT4
   Evidence: PMID 12573444, 17170135, 17389595

30. HMR_0511, EC 2.3.1.15
   (8Z,11Z)-eicosadienoyl-CoA + sn-glycerol-3-phosphate => 1-acylglycerol-3P-8,11-eico + CoA  (cytosol)
   Genes: GPAM or GPAT3 or GPAT4
   Evidence: PMID 12573444, 17170135, 17389595

31. HMR_0512, EC 2.3.1.15
   (5Z,8Z,11Z)-eicosatrienoyl-CoA + sn-glycerol-3-phosphate => 1-acylglycerol-3P-5,8,11-eico + CoA  (cytosol)
   Genes: GPAM or GPAT3 or GPAT4
   Evidence: PMID 12573444, 17170135, 17389595

32. HMR_0513, EC 2.3.1.15
   heneicosanoyl-CoA + sn-glycerol-3-phosphate => 1-acylglycerol-3P-heneico + CoA  (cytosol)
   Genes: GPAM or GPAT3 or GPAT4

33. HMR_0514, EC 2.3.1.15
   docosanoyl-CoA + sn-glycerol-3-phosphate => 1-acylglycerol-3P-docosa + CoA  (cytosol)
   Genes: GPAM or GPAT3 or GPAT4
   Evidence: PMID 12573444, 17170135, 17389595

34. HMR_0515, EC 2.3.1.15
   (13Z)-docosenoyl-CoA + sn-glycerol-3-phosphate => 1-acylglycerol-3P-13-docose + CoA  (cytosol)
   Genes: GPAM or GPAT3 or GPAT4
   Evidence: PMID 12573444, 17170135, 17389595

35. HMR_0516, EC 2.3.1.15
   (11Z)-docosenoyl-CoA + sn-glycerol-3-phosphate => 1-acylglycerol-3P-11-docose + CoA  (cytosol)
   Genes: GPAM or GPAT3 or GPAT4
   Evidence: PMID 12573444, 17170135, 17389595

36. HMR_0517, EC 2.3.1.15
   sn-glycerol-3-phosphate + tricosanoyl-CoA => 1-acylglycerol-3P-trico + CoA  (cytosol)
   Genes: GPAM or GPAT3 or GPAT4
   Evidence: PMID 12573444, 17170135, 17389595

37. HMR_0518, EC 2.3.1.15
   sn-glycerol-3-phosphate + tetracosanoyl-CoA => 1-acylglycerol-3P-tetraco + CoA  (cytosol)
   Genes: GPAM or GPAT3 or GPAT4
   Evidence: PMID 12573444, 17170135, 17389595

38. HMR_0519, EC 2.3.1.15
   (15Z)-tetracosenoyl-CoA + sn-glycerol-3-phosphate => 1-acylglycerol-3P-15-tetra + CoA  (cytosol)
   Genes: GPAM or GPAT3 or GPAT4
   Evidence: PMID 12573444, 17170135, 17389595

39. HMR_0520, EC 2.3.1.15
   hexacosanoyl-CoA + sn-glycerol-3-phosphate => 1-acylglycerol-3P-hexacosa + CoA  (cytosol)
   Genes: GPAM or GPAT3 or GPAT4
   Evidence: PMID 12573444, 17170135, 17389595

40. HMR_0521, EC 2.3.1.15
   hexacosenoyl-CoA + sn-glycerol-3-phosphate => 1-acylglycerol-3P-hexecose + CoA  (cytosol)
   Genes: GPAM or GPAT3 or GPAT4
   Evidence: PMID 12573444, 17170135, 17389595

41. HMR_0522, EC 2.3.1.15
   linolenoyl-CoA + sn-glycerol-3-phosphate => 1-acylglycerol-3P-linolen + CoA  (cytosol)
   Genes: GPAM or GPAT3 or GPAT4
   Evidence: PMID 12573444, 17170135, 17389595

42. HMR_0523, EC 2.3.1.15
   (6Z,9Z,12Z,15Z)-octadecatetraenoyl-CoA + sn-glycerol-3-phosphate => 1-acylglycerol-3P-6,9,12,15-octa + CoA  (cytosol)
   Genes: GPAM or GPAT3 or GPAT4
   Evidence: PMID 12573444, 17170135, 17389595

43. HMR_0524, EC 2.3.1.15
   (8Z,11Z,14Z,17Z)-eicosatetraenoyl-CoA + sn-glycerol-3-phosphate => 1-acylglycerol-3P-8,11,14,17-eico + CoA  (cytosol)
   Genes: GPAM or GPAT3 or GPAT4
   Evidence: PMID 12573444, 17170135, 17389595

44. HMR_0525, EC 2.3.1.15
   (5Z,8Z,11Z,14Z,17Z)-eicosapentaenoyl-CoA + sn-glycerol-3-phosphate => 1-acylglycerol-3P-5,8,11,14,17-eico + CoA  (cytosol)
   Genes: GPAM or GPAT3 or GPAT4
   Evidence: PMID 12573444, 17170135, 17389595

45. HMR_0526, EC 2.3.1.15
   (7Z,10Z,13Z,16Z,19Z)-docosapentaenoyl-CoA + sn-glycerol-3-phosphate => 1-acylglycerol-3P-7,10,13,16,19-docosa + CoA  (cytosol)
   Genes: GPAM or GPAT3 or GPAT4
   Evidence: PMID 12573444, 17170135, 17389595

46. HMR_0527, EC 2.3.1.15
   (9Z,12Z,15Z,18Z,21Z)-tetracosapentaenoyl-CoA + sn-glycerol-3-phosphate => 1-acylglycerol-3P-9,12,15,18,21-tetra + CoA  (cytosol)
   Genes: GPAM or GPAT3 or GPAT4
   Evidence: PMID 12573444, 17170135, 17389595

47. HMR_0528, EC 2.3.1.15
   (6Z,9Z,12Z,15Z,18Z,21Z)-tetracosahexaenoyl-CoA + sn-glycerol-3-phosphate => 1-acylglycerol-3P-6,9,12,15,18,21-tetra + CoA  (cytosol)
   Genes: GPAM or GPAT3 or GPAT4
   Evidence: PMID 12573444, 17170135, 17389595

48. HMR_0529, EC 2.3.1.15
   (4Z,7Z,10Z,13Z,16Z,19Z)-docosahexaenoyl-CoA + sn-glycerol-3-phosphate => 1-acylglycerol-3P-4,7,10,13,16,19-doco + CoA  (cytosol)
   Genes: GPAM or GPAT3 or GPAT4
   Evidence: PMID 12573444, 17170135, 17389595

49. HMR_0530, EC 2.3.1.15
   (11Z,14Z,17Z)-eicosatrienoyl-CoA + sn-glycerol-3-phosphate => 1-acylglycerol-3P-11,14,17-eico + CoA  (cytosol)
   Genes: GPAM or GPAT3 or GPAT4
   Evidence: PMID 12573444, 17170135, 17389595

50. HMR_0531, EC 2.3.1.15
   13,16,19-docosatrienoyl-CoA + sn-glycerol-3-phosphate => 1-acylglycerol-3P-13,16,19-doco + CoA  (cytosol)
   Genes: GPAM or GPAT3 or GPAT4
   Evidence: PMID 12573444, 17170135, 17389595

51. HMR_0532, EC 2.3.1.15
   10,13,16,19-docosatetraenoyl-CoA + sn-glycerol-3-phosphate => 1-acylglycerol-3P-10,13,16,19-doco + CoA  (cytosol)
   Genes: GPAM or GPAT3 or GPAT4
   Evidence: PMID 12573444, 17170135, 17389595

52. HMR_0533, EC 2.3.1.15
   12,15,18,21-tetracosatetraenoyl-CoA + sn-glycerol-3-phosphate => 1-acylglycerol-3P-12,15,18,21-tetra + CoA  (cytosol)
   Genes: GPAM or GPAT3 or GPAT4
   Evidence: PMID 12573444, 17170135, 17389595

53. HMR_0534, EC 2.3.1.15
   linoleoyl-CoA + sn-glycerol-3-phosphate => 1-acylglycerol-3P-lin + CoA  (cytosol)
   Genes: GPAM or GPAT3 or GPAT4
   Evidence: PMID 12573444, 17170135, 17389595

54. HMR_0535, EC 2.3.1.15
   gamma-linolenoyl-CoA + sn-glycerol-3-phosphate => 1-acylglycerol-3P-gamma-lin + CoA  (cytosol)
   Genes: GPAM or GPAT3 or GPAT4
   Evidence: PMID 12573444, 17170135, 17389595

55. HMR_0536, EC 2.3.1.15
   dihomo-gamma-linolenoyl-CoA + sn-glycerol-3-phosphate => 1-acylglycerol-3P-dihomo-gamma + CoA  (cytosol)
   Genes: GPAM or GPAT3 or GPAT4
   Evidence: PMID 12573444, 17170135, 17389595

56. HMR_0537, EC 2.3.1.15
   arachidonyl-CoA + sn-glycerol-3-phosphate => 1-acylglycerol-3P-arach + CoA  (cytosol)
   Genes: GPAM or GPAT3 or GPAT4
   Evidence: PMID 12573444, 17170135, 17389595

57. HMR_0538, EC 2.3.1.15
   (7Z,10Z,13Z,16Z)-docosatetraenoyl-CoA + sn-glycerol-3-phosphate => 1-acylglycerol-3P-7,10,13,16-docosa + CoA  (cytosol)
   Genes: GPAM or GPAT3 or GPAT4
   Evidence: PMID 12573444, 17170135, 17389595

58. HMR_0539, EC 2.3.1.15
   (9Z,12Z,15Z,18Z)-tetracosatetraenoyl-CoA + sn-glycerol-3-phosphate => 1-acylglycerol-3P-9,12,15,18-tetraco + CoA  (cytosol)
   Genes: GPAM or GPAT3 or GPAT4
   Evidence: PMID 12573444, 17170135, 17389595

59. HMR_0540, EC 2.3.1.15
   (6Z,9Z,12Z,15Z,18Z)-tetracosapentaenoyl-CoA + sn-glycerol-3-phosphate => 1-acylglycerol-3P-6,9,12,15,18-tetraco + CoA  (cytosol)
   Genes: GPAM or GPAT3 or GPAT4
   Evidence: PMID 12573444, 17170135, 17389595

60. HMR_0541, EC 2.3.1.15
   (4Z,7Z,10Z,13Z,16Z)-docosapentaenoyl-CoA + sn-glycerol-3-phosphate => 1-acylglycerol-3P-4,7,10,13,16-docosa + CoA  (cytosol)
   Genes: GPAM or GPAT3 or GPAT4
   Evidence: PMID 12573444, 17170135, 17389595

61. HMR_0542, EC 2.3.1.15
   (11Z,14Z)-eicosadienoyl-CoA + sn-glycerol-3-phosphate => 1-acylglycerol-3P-11,14-eicosa + CoA  (cytosol)
   Genes: GPAM or GPAT3 or GPAT4
   Evidence: PMID 12573444, 17170135, 17389595

62. HMR_0543, EC 2.3.1.15
   (13Z,16Z)-docosadienoyl-CoA + sn-glycerol-3-phosphate => 1-acylglycerol-3P-13,16-docosa + CoA  (cytosol)
   Genes: GPAM or GPAT3 or GPAT4
   Evidence: PMID 12573444, 17170135, 17389595

63. HMR_0544, EC 2.3.1.15
   10,13,16-docosatrienoyl-CoA + sn-glycerol-3-phosphate => 1-acylglycerol-3P-10,13,16-docosa + CoA  (cytosol)
   Genes: GPAM or GPAT3 or GPAT4
   Evidence: PMID 12573444, 17170135, 17389595

64. HMR_0673, EC 2.7.1.94
   1-acylglycerol-LD-TG1 pool + ATP => 1-acylglycerol-3P-LD-TG1 pool + ADP  (cytosol)
   Genes: AGK

65. HMR_0588, EC 2.3.1.51
   1-acylglycerol-3P-LD-TG1 pool + acyl-CoA-LD-TG2 pool => CoA + phosphatidate-LD-TAG pool  (cytosol)
   Genes: ABHD5 or AGPAT4 or MBOAT2 or AGPAT5 or AGPAT3 or AGPAT2 or MBOAT1 or LCLAT1 or AGPAT1
   Evidence: PMID 16620771

66. HMR_0596, EC 3.1.3.4
   H2O + phosphatidate-LD-TAG pool => 1,2-diacylglycerol-LD-TAG pool + Pi  (cytosol)
   Genes: PLPP1 or LPIN2 or PLPPR2 or LPIN1 or PLPP5
   Evidence: PMID 15258914, 8403799

67. HMR_0674, EC 2.7.1.94
   1-acylglycerol-LD-PC pool + ATP => 1-acylglycerol-3P-LD-PC pool + ADP + H+  (cytosol)
   Genes: AGK

68. HMR_0675, EC 2.7.1.94
   1-acylglycerol-LD-PE pool + ATP => 1-acylglycerol-3P-LD-PE pool + ADP + H+  (cytosol)
   Genes: AGK

69. HMR_0676, EC 2.7.1.94
   1-acylglycerol-LD-PS pool + ATP => 1-acylglycerol-3P-LD-PS pool + ADP + H+  (cytosol)
   Genes: AGK

70. HMR_0677, EC 2.7.1.94
   1-acylglycerol-LD-PI pool + ATP => 1-acylglycerol-3P-LD-PI pool + ADP + H+  (cytosol)
   Genes: AGK

71. Acylglycerol Kinase (HMR_0678), EC 2.7.1.94
   1-acylglycerol-LD-SM pool + ATP => 1-acylglycerol-3P-LD-SM pool + ADP + H+  (cytosol)
   Genes: AGK

72. HMR_5254, EC 3.1.1.4
   H2O + PC-LD pool => 2-lysolecithin pool + fatty acid-LD-PC pool  (lysosome)
   Genes: PLA2G4C or PLA2G12A or JMJD7-PLA2G4B or PLAAT3 or PLA2G6 or PLA2G4B
   Evidence: PMID 11275266, 14744027, 7356635

73. HMR_7599, EC 2.7.8.1
   1-alkyl-2-acylglycerol + CDP-ethanolamine => 1-alkyl-2-acylglycerophosphoethanolamine + CMP  (cytosol)
   Genes: CEPT1 or SELENOI